Meiosis - yeast in Yarrowia lipolytica
Subsystem of v4.1.2 (JBiaggi/GECKO), a genome-scale metabolic model of Yarrowia lipolytica. It holds 7 reactions and 4 genes.

1. adenylate cyclase, EC 4.6.1.1
   0.0137013 prot_Q6CE40 + ATP -> 3',5'-cyclic AMP + diphosphate  (cytoplasm)
   Genes: YALI0B18759g
   Note: Reaction included due to orthology with S. cerevisiae gene, added by getModelFromHomology

2. D-fructose transport
   19.1034 prot_Q6C152 [cytoplasm] + D-fructose [extracellular] + H+ [extracellular] -> D-fructose [cytoplasm] + H+ [cytoplasm]
   Genes: YALI0F19184g
   Note: Reaction included due to orthology and bidirectional BLAST with S. cerevisiae gene, added by getModelFromHomology

3. D-galactose transport
   10.8813 prot_Q6C152 [cytoplasm] + D-galactose [extracellular] + H+ [extracellular] -> D-galactose [cytoplasm] + H+ [cytoplasm]
   Genes: YALI0F19184g
   Note: Reaction included due to orthology and bidirectional BLAST with S. cerevisiae gene, added by getModelFromHomology

4. D-mannose transport
   10.8813 prot_Q6C152 [cytoplasm] + D-mannose [extracellular] + H+ [extracellular] -> D-mannose [cytoplasm] + H+ [cytoplasm]
   Genes: YALI0F19184g
   Note: Reaction included due to orthology and bidirectional BLAST with S. cerevisiae gene, added by getModelFromHomology

5. glucose transport
   4.29103 prot_Q6CH11 [cytoplasm] + D-glucose [extracellular] -> D-glucose [cytoplasm]
   Genes: YALI0A14212g
   Evidence: PMID 10618490

6. glucose transport
   0.387313 prot_Q6CG69 [cytoplasm] + D-glucose [extracellular] -> D-glucose [cytoplasm]
   Genes: YALI0B00396g
   Evidence: PMID 10618490

7. glucose transport
   10.8813 prot_Q6C152 [cytoplasm] + D-glucose [extracellular] -> D-glucose [cytoplasm]
   Genes: YALI0F19184g
   Evidence: PMID 10618490